One subsystem of EMBL GEMs Prevotella enoeca F0113, a genome-scale metabolic model of Prevotella enoeca F0113: 9 reactions and 12 genes.
The model file names no subsystems; reactions are grouped by the subsystem or pathway that their identifiers have in BiGG, VMH, KEGG or MetaCyc, so a group may be only a fragment of its pathway.

- ATP [cytosol] + H2O [cytosol] + Calcium [extracellular space] -> ADP [cytosol] + Calcium [cytosol] + H+ [cytosol] + Phosphate [cytosol]. Calcium transport via ABC system (EC 3.6.3.8), encoded by WP_060544514.1.
- 2 H+ [cytosol] + 0.5 O2 [cytosol] + Ubiquinol-8 [cytosol] -> H2O [cytosol] + Ubiquinone-8 [cytosol] + 2 H+ [extracellular space]. Cytochrome oxidase bd (ubiquinol-8: 2 protons), encoded by WP_025066657.1 and WP_025066658.1.
- 2 H+ [cytosol] + 0.5 O2 [cytosol] + Ubiquinol-8 [cytosol] -> H2O [cytosol] + Ubiquinone-8 [cytosol] + 2 H+ [periplasm]. Cytochrome oxidase bd (ubiquinol-8: 2 protons) (periplasm), encoded by WP_025066657.1 and WP_025066658.1.
- D-Lactate + Ubiquinone-8 -> Pyruvate + Ubiquinol-8 in the cytosol. D-lactate dehydrogenase, no gene assigned.
- H+ + NADH + Ubiquinone-8 -> NAD+ + Ubiquinol-8 in the cytosol. NADH dehydrogenase (ubiquinone-8 ), encoded by WP_025065263.1 or WP_060544141.1.
- 2-Demethylmenaquinone 8 + H+ + NADH -> 2-Demethylmenaquinol 8 + NAD+ in the cytosol. NADH dehydrogenase (demethylmenaquinone-8 & 0 protons), encoded by WP_025065263.1.
- H+ + NADPH + Oxidized thioredoxin -> NADP+ + Reduced thioredoxin in the cytosol. Thioredoxin reductase (NADPH) (EC 1.8.1.9), encoded by WP_025064961.1 or WP_025065584.1 or WP_025065849.1 or WP_060544334.1 or (WP_025065077.1 and WP_025065849.1) or (WP_025065575.1 and WP_025065849.1) or (WP_025065849.1 and WP_060544334.1) or (WP_025065849.1 and WP_060544474.1).
- 2 H+ [cytosol] + Menaquinol 8 [cytosol] + 0.5 O2 [cytosol] -> H2O [cytosol] + Menaquinone 8 [cytosol] + 2 H+ [periplasm]. Cytochrome oxidase bd (menaquinol-8: 2 protons) (periplasm), encoded by WP_025066657.1 and WP_025066658.1.
- H+ + Menaquinone 8 + NADH -> Menaquinol 8 + NAD+ in the cytosol. NADH dehydrogenase (menaquinone-8 & 0 protons), encoded by WP_025065263.1.

Genes: WP_060544514.1, WP_025066657.1, WP_025066658.1, WP_025065263.1, WP_060544141.1, WP_025064961.1, WP_025065584.1, WP_025065849.1, WP_060544334.1, WP_025065077.1, WP_025065575.1, WP_060544474.1

Subsystem: Oxidative Phosphorylation